A KEGG organism pathway
Organism: Halobacillus shinanisalinarum (Prokaryotes > Bacteria > Bacilli > Halobacillus)
Derived from the reference map by orthology, which does not show that the pathway is active here.

Reaction sequence 1:
Step 1: D-Fructose 6-phosphate + D-Glyceraldehyde 3-phosphate <=> D-Erythrose 4-phosphate + D-Xylulose 5-phosphate (R01067, EC 2.2.1.1). Catalysed by transketolase: tkt (MUO14_00015).
Step 2: D-Erythrose 4-phosphate + D-Fructose 6-phosphate <=> Sedoheptulose 7-phosphate + D-Glyceraldehyde 3-phosphate. Sedoheptulose 7-phosphate + D-Glyceraldehyde 3-phosphate <=> D-Erythrose 4-phosphate + D-Fructose 6-phosphate (R08575, EC 2.2.1.2). Catalysed by transaldolase: fsa (MUO14_08640).
Step 3: Sedoheptulose 7-phosphate + D-Glyceraldehyde 3-phosphate <=> D-Ribose 5-phosphate + D-Xylulose 5-phosphate (R01641, EC 2.2.1.1). Catalysed by transketolase: tkt.
Step 4: D-Xylulose 5-phosphate <=> D-Ribulose 5-phosphate. D-Ribulose 5-phosphate <=> D-Xylulose 5-phosphate (R01529, EC 5.1.3.1). Catalysed by ribulose-phosphate 3-epimerase: rpe (MUO14_22795).
Step 5: D-Ribulose 5-phosphate <=> D-Ribose 5-phosphate. D-Ribose 5-phosphate <=> D-Ribulose 5-phosphate (R01056, EC 5.3.1.6). Catalysed by ribose 5-phosphate isomerase A: rpiA (MUO14_09975); ribose 5-phosphate isomerase B: rpiB (MUO14_08565).

Reaction sequence 2:
Step 1: D-Ribulose 5-phosphate + Formaldehyde <=> D-arabino-Hex-3-ulose 6-phosphate (R05338, EC 4.1.2.43). Catalysed by 3-hexulose-6-phosphate synthase / 6-phospho-3-hexuloisomerase: hxlB (MUO14_10365).
Step 2: D-arabino-Hex-3-ulose 6-phosphate <=> D-Fructose 6-phosphate (R05339, EC 5.3.1.27). Catalysed by 3-hexulose-6-phosphate synthase / 6-phospho-3-hexuloisomerase: hxlB.
Step 3: D-Fructose 6-phosphate => D-Fructose 1,6-bisphosphate. ATP + D-Fructose 6-phosphate <=> ADP + D-Fructose 1,6-bisphosphate (R00756, EC 2.7.1.11). Catalysed by 6-phosphofructokinase 1: pfkA (MUO14_03880).
Step 4: D-Fructose 1,6-bisphosphate <=> D-Glyceraldehyde 3-phosphate. D-Fructose 1,6-bisphosphate <=> Glycerone phosphate + D-Glyceraldehyde 3-phosphate (R01068, EC 4.1.2.13). Catalysed by fructose-bisphosphate aldolase, class I: MUO14_15845; fructose-bisphosphate aldolase, class II: fba (MUO14_08645).

Reaction sequence 3:
Step 1: Acetyl-CoA + Oxaloacetate <=> Citrate. Citrate + CoA <=> Acetyl-CoA + H2O + Oxaloacetate (R00351, EC 2.3.3.1, 2.3.3.5). Catalysed by citrate synthase: MUO14_00290, citZ (MUO14_03860), mmgD (MUO14_22650).
Step 2: Citrate => cis-Aconitate. Citrate <=> cis-Aconitate + H2O (R01325, EC 4.2.1.3). Catalysed by aconitate hydratase: acnA (MUO14_00055), MUO14_10105.
Step 3: cis-Aconitate => Isocitrate. Isocitrate <=> cis-Aconitate + H2O (R01900, EC 4.2.1.3). Catalysed by aconitate hydratase: acnA, MUO14_10105.
Step 4: Isocitrate => Glyoxylate. Isocitrate <=> Succinate + Glyoxylate (R00479, EC 4.1.3.1). Catalysed by isocitrate/methylisocitrate lyase: aceA (MUO14_04895).
Step 5: Acetyl-CoA + Glyoxylate <=> (S)-Malate. (S)-Malate + CoA <=> Acetyl-CoA + H2O + Glyoxylate (R00472, EC 2.3.3.9). Catalysed by malate synthase: MUO14_21320.
Step 6: (S)-Malate <=> Oxaloacetate. (S)-Malate + NAD+ <=> Oxaloacetate + NADH + H+ (R00342, EC 1.1.1.37). Catalysed by malate dehydrogenase: mdh (MUO14_03850).

Reaction sequence 4:
Step 1: Oxaloacetate + Acetyl-CoA <=> Citrate. Reaction R00351 (MUO14_00290, citZ, mmgD), as in step 1 of reaction sequence 3.
Step 2: Citrate => Isocitrate. Reaction R01325 (acnA, MUO14_10105), as in step 2 of reaction sequence 3. Then: Reaction R01900 (acnA, MUO14_10105), as in step 3 of reaction sequence 3. Alternatively: Citrate <=> Isocitrate (R01324, EC 4.2.1.3). Catalysed by aconitate hydratase: acnA, MUO14_10105.
Step 3: Isocitrate => 2-Oxoglutarate. Isocitrate + NADP+ <=> Oxalosuccinate + NADPH + H+ (R01899, EC 1.1.1.42). Catalysed by isocitrate dehydrogenase: icd (MUO14_03855). Then: Oxalosuccinate <=> 2-Oxoglutarate + CO2 (R00268, EC 1.1.1.42). Catalysed by isocitrate dehydrogenase: icd. Alternatively: Isocitrate + NADP+ <=> 2-Oxoglutarate + CO2 + NADPH + H+ (R00267, EC 1.1.1.42). Catalysed by isocitrate dehydrogenase: icd.

Reaction sequence 5:
Step 1: L-Serine => O-Acetyl-L-serine. L-Serine + Acetyl-CoA <=> O-Acetyl-L-serine + CoA (R00586, EC 2.3.1.30). Catalysed by serine O-acetyltransferase: cysE (MUO14_12410).
Step 2: O-Acetyl-L-serine + Hydrogen sulfide => L-Cysteine. O-Acetyl-L-serine + Hydrogen sulfide <=> L-Cysteine + Acetate (R00897, EC 2.5.1.47). Catalysed by cysteine synthase: cysK (MUO14_10075), cysK (MUO14_12255).

Reaction sequence 6:
Step 1: Acetyl-CoA <=> Acetyl phosphate. Acetyl-CoA + Orthophosphate <=> CoA + Acetyl phosphate (R00230, EC 2.3.1.8). Catalysed by phosphate acetyltransferase: pta (MUO14_08885).
Step 2: Acetyl phosphate <=> Acetate. ATP + Acetate <=> ADP + Acetyl phosphate (R00315, EC 2.7.2.1). Catalysed by acetate kinase: MUO14_03990.

Reaction sequence 7 (genes listed for only part of it):
Step 1: CO2 + D-Ribulose 1,5-bisphosphate => 3-Phospho-D-glycerate. Reaction R00024. No gene is listed for this step.
Step 2: 3-Phospho-D-glycerate <=> 3-Phospho-D-glyceroyl phosphate. Reaction R01512. No gene is listed for this step.
Step 3: 3-Phospho-D-glyceroyl phosphate <=> D-Glyceraldehyde 3-phosphate. D-Glyceraldehyde 3-phosphate + Orthophosphate + NAD+ <=> 3-Phospho-D-glyceroyl phosphate + NADH + H+ (R01061, EC 1.2.1.12, 1.2.1.59). Catalysed by glyceraldehyde 3-phosphate dehydrogenase (phosphorylating): gap (MUO14_05070); glyceraldehyde-3-phosphate dehydrogenase (NAD(P)+) (phosphorylating): MUO14_03810. Alternatively: D-Glyceraldehyde 3-phosphate + Orthophosphate + NADP+ <=> 3-Phospho-D-glyceroyl phosphate + NADPH + H+ (R01063, EC 1.2.1.59). Catalysed by glyceraldehyde-3-phosphate dehydrogenase (NAD(P)+) (phosphorylating): MUO14_03810.
Step 4: D-Glyceraldehyde 3-phosphate <=> Glycerone phosphate (R01015, EC 5.3.1.1). Catalysed by triosephosphate isomerase (TIM): tpiA (MUO14_05060).
Step 5: D-Glyceraldehyde 3-phosphate + Glycerone phosphate <=> D-Fructose 1,6-bisphosphate. Reaction R01068 (MUO14_15845, fba), as in step 4 of reaction sequence 2.
Step 6: D-Fructose 1,6-bisphosphate => D-Fructose 6-phosphate. D-Fructose 1,6-bisphosphate + H2O <=> D-Fructose 6-phosphate + Orthophosphate (R00762, EC 3.1.3.11). Catalysed by fructose-1,6-bisphosphatase II: glpX (MUO14_04575), glpX (MUO14_08625).
Step 7: D-Fructose 6-phosphate + D-Glyceraldehyde 3-phosphate <=> D-Erythrose 4-phosphate + D-Xylulose 5-phosphate. Reaction R01067 (tkt), as in step 1 of reaction sequence 1.
Step 8: D-Erythrose 4-phosphate + Glycerone phosphate => Sedoheptulose 1,7-bisphosphate. Sedoheptulose 1,7-bisphosphate <=> Glycerone phosphate + D-Erythrose 4-phosphate (R01829, EC 4.1.2.13). Catalysed by fructose-bisphosphate aldolase, class I: MUO14_15845; fructose-bisphosphate aldolase, class II: fba.
Step 9: From the product of step 7: D-Erythrose 4-phosphate + D-Fructose 6-phosphate <=> Sedoheptulose 7-phosphate + D-Glyceraldehyde 3-phosphate. Reaction R08575 (fsa), as in step 2 of reaction sequence 1.
Step 10: From the product of step 8: Sedoheptulose 1,7-bisphosphate => Sedoheptulose 7-phosphate. Reaction R01845. No gene is listed for this step.
Step 11: Sedoheptulose 7-phosphate + D-Glyceraldehyde 3-phosphate <=> D-Ribose 5-phosphate + D-Xylulose 5-phosphate. Reaction R01641 (tkt), as in step 3 of reaction sequence 1.
Step 12: D-Ribose 5-phosphate <=> D-Ribulose 5-phosphate. Reaction R01056 (rpiA, rpiB), as in step 5 of reaction sequence 1.
Step 13: From the product of step 11: D-Xylulose 5-phosphate <=> D-Ribulose 5-phosphate. Reaction R01529 (rpe), as in step 4 of reaction sequence 1.
Step 14: D-Ribulose 5-phosphate => D-Ribulose 1,5-bisphosphate. Reaction R01523. No gene is listed for this step.

Reaction sequence 8 (genes listed for only part of it):
Step 1: alpha-D-Glucose => alpha-D-Glucose 6-phosphate. ATP + alpha-D-Glucose <=> ADP + alpha-D-Glucose 6-phosphate (R01786, EC 2.7.1.2). Catalysed by glucokinase: MUO14_06490, MUO14_15425.
Step 2: alpha-D-Glucose 6-phosphate <=> D-Fructose 6-phosphate (R13199, EC 5.3.1.9). Catalysed by glucose-6-phosphate isomerase: MUO14_04440.
Step 3: D-Fructose 6-phosphate => D-Fructose 1,6-bisphosphate. Reaction R00756 (pfkA), as in step 3 of reaction sequence 2.
Step 4: D-Fructose 1,6-bisphosphate <=> Glycerone phosphate + D-Glyceraldehyde 3-phosphate. Reaction R01068 (MUO14_15845, fba), as in step 4 of reaction sequence 2.
Step 5: Glycerone phosphate <=> D-Glyceraldehyde 3-phosphate. Reaction R01015 (tpiA), as in step 4 of reaction sequence 7.
Step 6: D-Glyceraldehyde 3-phosphate <=> 3-Phospho-D-glyceroyl phosphate. Reaction R01061 (gap, MUO14_03810), as in step 3 of reaction sequence 7. Alternatively: Reaction R01063 (MUO14_03810), as in step 3 of reaction sequence 7.
Step 7: 3-Phospho-D-glyceroyl phosphate <=> 3-Phospho-D-glycerate. Reaction R01512. No gene is listed for this step.
Step 8: 3-Phospho-D-glycerate <=> 2-Phospho-D-glycerate. 2-Phospho-D-glycerate <=> 3-Phospho-D-glycerate (R01518, EC 5.4.2.11). Catalysed by 2,3-bisphosphoglycerate-dependent phosphoglycerate mutase: MUO14_00430.
Step 9: 2-Phospho-D-glycerate <=> Phosphoenolpyruvate. 2-Phospho-D-glycerate <=> Phosphoenolpyruvate + H2O (R00658, EC 4.2.1.11). Catalysed by enolase 1/2/3: eno (MUO14_05050).
Step 10: Phosphoenolpyruvate => Pyruvate. ATP + Pyruvate <=> ADP + Phosphoenolpyruvate (R00200, EC 2.7.1.40). Catalysed by pyruvate kinase: pyk (MUO14_03875).

Reaction sequence 9 (genes listed for only part of it):
Step 1: beta-D-Glucose 6-phosphate => D-Glucono-1,5-lactone 6-phosphate. Reaction R02736 or R10907. No gene is listed for this step.
Step 2: D-Glucono-1,5-lactone 6-phosphate => 6-Phospho-D-gluconate. Reaction R02035. No gene is listed for this step.
Step 3: 6-Phospho-D-gluconate => D-Ribulose 5-phosphate. 6-Phospho-D-gluconate + NADP+ <=> D-Ribulose 5-phosphate + CO2 + NADPH + H+ (R01528, EC 1.1.1.44). Catalysed by 6-phosphogluconate dehydrogenase: gnd (MUO14_10925). Alternatively: 6-Phospho-D-gluconate + NAD+ <=> D-Ribulose 5-phosphate + CO2 + NADH + H+ (R10221, EC 1.1.1.343). Catalysed by 6-phosphogluconate dehydrogenase: gnd.
Step 4: D-Ribulose 5-phosphate <=> D-Xylulose 5-phosphate. Reaction R01529 (rpe), as in step 4 of reaction sequence 1.
Step 5: From the product of step 3: D-Ribulose 5-phosphate <=> D-Ribose 5-phosphate. Reaction R01056 (rpiA, rpiB), as in step 5 of reaction sequence 1.
Step 6: D-Ribose 5-phosphate + D-Xylulose 5-phosphate <=> Sedoheptulose 7-phosphate + D-Glyceraldehyde 3-phosphate. Reaction R01641 (tkt), as in step 3 of reaction sequence 1.
Step 7: Sedoheptulose 7-phosphate + D-Glyceraldehyde 3-phosphate <=> D-Erythrose 4-phosphate + D-Fructose 6-phosphate. Reaction R08575 (fsa), as in step 2 of reaction sequence 1.
Step 8: D-Erythrose 4-phosphate + D-Xylulose 5-phosphate <=> D-Fructose 6-phosphate + D-Glyceraldehyde 3-phosphate. Reaction R01067 (tkt), as in step 1 of reaction sequence 1.
Step 9: D-Fructose 6-phosphate <=> alpha-D-Glucose 6-phosphate. Reaction R13199 (MUO14_04440), as in step 2 of reaction sequence 8.
Step 10: alpha-D-Glucose 6-phosphate <=> beta-D-Glucose 6-phosphate (R02739, EC 5.3.1.9). Catalysed by glucose-6-phosphate isomerase: MUO14_04440.

Reaction sequence 10:
Step 1: Acetyl-CoA + Oxaloacetate <=> Citrate. Reaction R00351 (MUO14_00290, citZ, mmgD), as in step 1 of reaction sequence 3.
Step 2: Citrate => Isocitrate. Reaction R01325 (acnA, MUO14_10105), as in step 2 of reaction sequence 3. Then: Reaction R01900 (acnA, MUO14_10105), as in step 3 of reaction sequence 3. Alternatively: Reaction R01324 (acnA, MUO14_10105), as in step 2 of reaction sequence 4.
Step 3: Isocitrate => 2-Oxoglutarate. Reaction R01899 (icd), as in step 3 of reaction sequence 4. Then: Reaction R00268 (icd), as in step 3 of reaction sequence 4. Alternatively: Reaction R00267 (icd), as in step 3 of reaction sequence 4.
Step 4: 2-Oxoglutarate + Enzyme N6-(lipoyl)lysine => [Dihydrolipoyllysine-residue succinyltransferase] S-succinyldihydrolipoyllysine. 2-Oxoglutarate + Thiamin diphosphate <=> 3-Carboxy-1-hydroxypropyl-ThPP + CO2 (R00621, EC 1.2.4.2). Catalysed by 2-oxoglutarate dehydrogenase E1 component: MUO14_19840. Then: 3-Carboxy-1-hydroxypropyl-ThPP + Enzyme N6-(lipoyl)lysine <=> [Dihydrolipoyllysine-residue succinyltransferase] S-succinyldihydrolipoyllysine + Thiamin diphosphate (R03316, EC 1.2.4.2). Catalysed by 2-oxoglutarate dehydrogenase E1 component: MUO14_19840. Alternatively: 2-Oxoglutarate + Enzyme N6-(lipoyl)lysine <=> [Dihydrolipoyllysine-residue succinyltransferase] S-succinyldihydrolipoyllysine + CO2 (R01700, EC 1.2.4.2). Catalysed by 2-oxoglutarate dehydrogenase E1 component: MUO14_19840.
Step 5: [Dihydrolipoyllysine-residue succinyltransferase] S-succinyldihydrolipoyllysine => Succinyl-CoA + Enzyme N6-(dihydrolipoyl)lysine. Succinyl-CoA + Enzyme N6-(dihydrolipoyl)lysine <=> CoA + [Dihydrolipoyllysine-residue succinyltransferase] S-succinyldihydrolipoyllysine (R02570, EC 2.3.1.61). Catalysed by 2-oxoglutarate dehydrogenase E2 component (dihydrolipoamide succinyltransferase): odhB (MUO14_19845).
Step 6: Enzyme N6-(dihydrolipoyl)lysine => Enzyme N6-(lipoyl)lysine. Enzyme N6-(dihydrolipoyl)lysine + NAD+ <=> Enzyme N6-(lipoyl)lysine + NADH + H+ (R07618, EC 1.8.1.4). Catalysed by dihydrolipoyl dehydrogenase: lpdA (MUO14_01360), lpdA (MUO14_21960).
Step 7: Succinyl-CoA <=> Succinate. ATP + Succinate + CoA <=> ADP + Orthophosphate + Succinyl-CoA (R00405, EC 6.2.1.5). Catalysed by succinyl-CoA synthetase alpha subunit: sucD (MUO14_22970); succinyl-CoA synthetase beta subunit: sucC (MUO14_22965).
Step 8: Succinate <=> Fumarate. Quinone + Succinate <=> Hydroquinone + Fumarate (R02164, EC 1.3.5.1). Catalysed by succinate dehydrogenase iron-sulfur subunit: sdhB (MUO14_03625); succinate dehydrogenase cytochrome b subunit: MUO14_03635.
Step 9: Fumarate <=> (S)-Malate. (S)-Malate <=> Fumarate + H2O (R01082, EC 4.2.1.2). Catalysed by fumarate hydratase subunit alpha: MUO14_08125; fumarate hydratase subunit beta: MUO14_08120; fumarate hydratase, class II: fumC (MUO14_08190), fumC (MUO14_20245).
Step 10: (S)-Malate => Oxaloacetate. Reaction R00342 (mdh), as in step 6 of reaction sequence 3. Alternatively: (S)-Malate + Quinone <=> Oxaloacetate + Hydroquinone (R00361, EC 1.1.5.4). Catalysed by malate dehydrogenase (quinone): MUO14_17570.

Reaction sequence 11 (genes listed for only part of it):
Step 1: Oxaloacetate + Propanoyl-CoA <=> 2-Methylcitrate. 2-Methylcitrate + CoA <=> Propanoyl-CoA + Oxaloacetate + H2O (R00931, EC 2.3.3.5). Catalysed by 2-methylcitrate synthase: citZ.
Step 2: 2-Methylcitrate => 2-Methyl-trans-aconitate. Reaction R11263. No gene is listed for this step.
Step 3: 2-Methyl-trans-aconitate => (Z)-But-2-ene-1,2,3-tricarboxylate. Reaction R11264. No gene is listed for this step.
* Alternative to steps 2-3: 2-Methylcitrate => (Z)-But-2-ene-1,2,3-tricarboxylate. 2-Methylcitrate <=> (Z)-But-2-ene-1,2,3-tricarboxylate + H2O (R04424, EC 4.2.1.79). Catalysed by 2-methylcitrate dehydratase: MUO14_22645.
Step 4: (Z)-But-2-ene-1,2,3-tricarboxylate <=> (2S,3R)-3-Hydroxybutane-1,2,3-tricarboxylate. (2S,3R)-3-Hydroxybutane-1,2,3-tricarboxylate <=> (Z)-But-2-ene-1,2,3-tricarboxylate + H2O (R04425, EC 4.2.1.99). Catalysed by aconitate hydratase A / 2-methylisocitrate dehydratase: acnA.
Step 5: (2S,3R)-3-Hydroxybutane-1,2,3-tricarboxylate <=> Succinate. (2S,3R)-3-Hydroxybutane-1,2,3-tricarboxylate <=> Pyruvate + Succinate (R00409, EC 4.1.3.30). Catalysed by isocitrate/methylisocitrate lyase: aceA; methylisocitrate lyase: prpB (MUO14_22640).
Step 6: Succinate <=> Fumarate. Reaction R02164 (sdhB, MUO14_03635), as in step 8 of reaction sequence 10.
Step 7: Fumarate <=> (S)-Malate. Reaction R01082 (MUO14_08125, MUO14_08120, fumC), as in step 9 of reaction sequence 10.
Step 8: (S)-Malate => Oxaloacetate. Reaction R00342 (mdh), as in step 6 of reaction sequence 3. Alternatively: Reaction R00361 (MUO14_17570), as in step 10 of reaction sequence 10.

Reaction sequence 12 (genes listed for only part of it):
Step 1: D-Gluconic acid => 2-Dehydro-3-deoxy-D-gluconate. Reaction R01538. No gene is listed for this step.
Step 2: 2-Dehydro-3-deoxy-D-gluconate => 2-Dehydro-3-deoxy-6-phospho-D-gluconate. ATP + 2-Dehydro-3-deoxy-D-gluconate <=> ADP + 2-Dehydro-3-deoxy-6-phospho-D-gluconate (R01541, EC 2.7.1.45). Catalysed by 2-dehydro-3-deoxygluconokinase: MUO14_06255, MUO14_07060, MUO14_07125, MUO14_10370, MUO14_23725.
Step 3: 2-Dehydro-3-deoxy-6-phospho-D-gluconate <=> D-Glyceraldehyde 3-phosphate + Pyruvate (R05605, EC 4.1.2.14). Catalysed by 2-dehydro-3-deoxyphosphogluconate aldolase / (4S)-4-hydroxy-2-oxoglutarate aldolase: MUO14_06250, MUO14_07085, MUO14_23730, MUO14_23835.
Step 4: D-Glyceraldehyde 3-phosphate <=> 3-Phospho-D-glyceroyl phosphate. Reaction R01061 (gap, MUO14_03810), as in step 3 of reaction sequence 7. Alternatively: Reaction R01063 (MUO14_03810), as in step 3 of reaction sequence 7.
Step 5: 3-Phospho-D-glyceroyl phosphate <=> 3-Phospho-D-glycerate. Reaction R01512. No gene is listed for this step.

Reaction sequence 13 (genes listed for only part of it):
Step 1: Glycine + Lipoylprotein <=> [Protein]-S8-aminomethyldihydrolipoyllysine + CO2 (R03425, EC 1.4.4.2). Catalysed by glycine cleavage system P protein (glycine dehydrogenase) subunit 1: gcvPA (MUO14_01570); glycine cleavage system P protein (glycine dehydrogenase) subunit 2: gcvPB (MUO14_01565).
Step 2: [Protein]-S8-aminomethyldihydrolipoyllysine + Tetrahydrofolate => Dihydrolipoylprotein + 5,10-Methylenetetrahydrofolate + Ammonia. Reaction R04125. No gene is listed for this step.
Step 3: Dihydrolipoylprotein => Lipoylprotein. Dihydrolipoylprotein + NAD+ <=> Lipoylprotein + NADH + H+ (R03815, EC 1.8.1.4). Catalysed by dihydrolipoyl dehydrogenase: lpdA.
Step 4: From the substrate of step 2: Glycine + Tetrahydrofolate => Ammonia + 5,10-Methylenetetrahydrofolate. Glycine + Tetrahydrofolate + NAD+ <=> 5,10-Methylenetetrahydrofolate + Ammonia + CO2 + NADH + H+ (R01221, EC 1.4.1.27). Catalysed by glycine cleavage system P protein (glycine dehydrogenase) subunit 1: gcvPA; glycine cleavage system P protein (glycine dehydrogenase) subunit 2: gcvPB; dihydrolipoyl dehydrogenase: lpdA; glycine cleavage system H protein: gcvH (MUO14_04745).

Reaction sequence 14 (genes listed for only part of it):
Step 1: Phosphoenolpyruvate => Oxaloacetate. Orthophosphate + Oxaloacetate <=> H2O + Phosphoenolpyruvate + CO2 (R00345, EC 4.1.1.31). Catalysed by phosphoenolpyruvate carboxylase: ppc (MUO14_16575).
Step 2: Oxaloacetate <=> L-Aspartate. Reaction R00355. No gene is listed for this step.
Step 3: L-Aspartate <=> Oxaloacetate. Reaction R00355. No gene is listed for this step.
Step 4: Oxaloacetate => Phosphoenolpyruvate. ATP + Oxaloacetate <=> ADP + Phosphoenolpyruvate + CO2 (R00341, EC 4.1.1.49). Catalysed by phosphoenolpyruvate carboxykinase (ATP): pckA (MUO14_04335).

Further reactions:
* Acetyl-CoA => Malonyl-CoA. ATP + Acetyl-CoA + HCO3- <=> ADP + Orthophosphate + Malonyl-CoA (R00742, EC 6.4.1.2). Catalysed by acetyl-CoA carboxylase, biotin carboxylase subunit: MUO14_00150, accC (MUO14_01470); acetyl-CoA carboxylase carboxyl transferase subunit alpha: accA (MUO14_03885); acetyl-CoA carboxylase carboxyl transferase subunit beta: accD (MUO14_03890); acetyl-CoA carboxylase biotin carboxyl carrier protein: MUO14_00155, accB (MUO14_01475).
* 3-Hydroxypropionyl-CoA => Propenoyl-CoA. 3-Hydroxypropionyl-CoA <=> Propenoyl-CoA + H2O (R03045, EC 4.2.1.116). Catalysed by 3-hydroxypropionyl-coenzyme A dehydratase: MUO14_22705.
* Propanoyl-CoA => (S)-Methylmalonyl-CoA. ATP + Propanoyl-CoA + HCO3- <=> ADP + Orthophosphate + (S)-Methylmalonyl-CoA (R01859, EC 6.4.1.3). Catalysed by propionyl-CoA carboxylase beta subunit: MUO14_01310.
* (S)-Methylmalonyl-CoA => (R)-Methylmalonyl-CoA. (R)-Methylmalonyl-CoA <=> (S)-Methylmalonyl-CoA (R02765, EC 5.1.99.1). Catalysed by methylmalonyl-CoA/ethylmalonyl-CoA epimerase: MUO14_10475.
* (R)-Methylmalonyl-CoA <=> Succinyl-CoA (R00833, EC 5.4.99.2). Catalysed by methylmalonyl-CoA mutase, N-terminal domain: MUO14_01320.
* Crotonoyl-CoA <=> (S)-3-Hydroxybutanoyl-CoA. (S)-3-Hydroxybutanoyl-CoA <=> Crotonoyl-CoA + H2O (R03026, EC 4.2.1.150). Catalysed by short-chain-enoyl-CoA hydratase: MUO14_06500.
* (S)-3-Hydroxybutanoyl-CoA <=> Acetoacetyl-CoA. (S)-3-Hydroxybutanoyl-CoA + NAD+ <=> Acetoacetyl-CoA + NADH + H+ (R01975, EC 1.1.1.35). Catalysed by 3-hydroxyacyl-CoA dehydrogenase: MUO14_04765.
* Acetoacetyl-CoA <=> Acetyl-CoA. 2 Acetyl-CoA <=> CoA + Acetoacetyl-CoA (R00238, EC 2.3.1.9). Catalysed by acetyl-CoA C-acetyltransferase: MUO14_06510, MUO14_06645, MUO14_08700, MUO14_11045, MUO14_15780, MUO14_19420, MUO14_22715.
* (2S)-Ethylmalonyl-CoA <=> (2R)-Ethylmalonyl-CoA (R09979, EC 5.1.99.1). Catalysed by methylmalonyl-CoA/ethylmalonyl-CoA epimerase: MUO14_10475.
* Pyruvate => Phosphoenolpyruvate. ATP + Pyruvate + Orthophosphate <=> AMP + Phosphoenolpyruvate + Diphosphate (R00206, EC 2.7.9.1). Catalysed by pyruvate, orthophosphate dikinase: ppdK (MUO14_07140).
* Hydrogen peroxide => Oxygen. 2 Hydrogen peroxide <=> Oxygen + 2 H2O (R00009, EC 1.11.1.6). Catalysed by catalase: MUO14_06235, MUO14_10935, katA (MUO14_14010), MUO14_18840.
* Glycine => L-Serine. 5,10-Methylenetetrahydrofolate + Glycine + H2O <=> Tetrahydrofolate + L-Serine (R00945, EC 2.1.2.1). Catalysed by glycine hydroxymethyltransferase: MUO14_08555.
* (S)-Malate <=> Pyruvate. (S)-Malate + NAD+ <=> Pyruvate + CO2 + NADH + H+ (R00214, EC 1.1.1.38). Catalysed by malate dehydrogenase (oxaloacetate-decarboxylating): MUO14_03900.
* Acetate => Acetyl-CoA. ATP + Acetate + CoA <=> AMP + Diphosphate + Acetyl-CoA (R00235, EC 6.2.1.1). Catalysed by acetyl-CoA synthetase: MUO14_00175, acsA (MUO14_11930), acsA (MUO14_14250), MUO14_19120.
* Formate + Tetrahydrofolate => 10-Formyltetrahydrofolate. Tetrahydrofolate + Formate + ATP <=> ADP + Orthophosphate + 10-Formyltetrahydrofolate (R00943, EC 6.3.4.3). Catalysed by formate--tetrahydrofolate ligase: MUO14_00520.
* 10-Formyltetrahydrofolate => 5,10-Methenyltetrahydrofolate. 5,10-Methenyltetrahydrofolate + H2O <=> 10-Formyltetrahydrofolate + H+ (R01655, EC 3.5.4.9). Catalysed by methylenetetrahydrofolate dehydrogenase (NADP+) / methenyltetrahydrofolate cyclohydrolase: folD (MUO14_01455).
* 5,10-Methenyltetrahydrofolate => 5,10-Methylenetetrahydrofolate. 5,10-Methylenetetrahydrofolate + NADP+ <=> 5,10-Methenyltetrahydrofolate + NADPH (R01220, EC 1.5.1.5). Catalysed by methylenetetrahydrofolate dehydrogenase (NADP+) / methenyltetrahydrofolate cyclohydrolase: folD.
* Propanoyl-CoA => Propenoyl-CoA. Electron-transferring flavoprotein + Propanoyl-CoA <=> Reduced electron-transferring flavoprotein + Propenoyl-CoA (R04432, EC 1.3.8.1). Catalysed by butyryl-CoA dehydrogenase: MUO14_08685.
* 3-Oxopropanoate => Acetyl-CoA. 3-Oxopropanoate + CoA + NAD+ <=> Acetyl-CoA + CO2 + NADH + H+ (R00705, EC 1.2.1.18, 1.2.1.27). Catalysed by malonate-semialdehyde dehydrogenase (acetylating) / methylmalonate-semialdehyde dehydrogenase: MUO14_06730, MUO14_23605.
* 3-Oxopropanoate => Acetyl-CoA. 3-Oxopropanoate + CoA + NADP+ <=> Acetyl-CoA + CO2 + NADPH + H+ (R00706, EC 1.2.1.18). Catalysed by malonate-semialdehyde dehydrogenase (acetylating) / methylmalonate-semialdehyde dehydrogenase: MUO14_06730, MUO14_23605.
* 3-Phospho-D-glycerate => 3-Phosphonooxypyruvate. 3-Phospho-D-glycerate + NAD+ <=> 3-Phosphonooxypyruvate + NADH + H+ (R01513, EC 1.1.1.95). Catalysed by D-3-phosphoglycerate dehydrogenase / 2-oxoglutarate reductase: serA (MUO14_11545), MUO14_21170, MUO14_22720, MUO14_23785.
* D-Ribose 5-phosphate <=> 5-Phospho-alpha-D-ribose 1-diphosphate. ATP + D-Ribose 5-phosphate <=> AMP + 5-Phospho-alpha-D-ribose 1-diphosphate (R01049, EC 2.7.6.1). Catalysed by ribose-phosphate pyrophosphokinase: MUO14_12130.
* 2-Oxoglutarate <=> L-Glutamate. L-Glutamate + NADP+ + H2O <=> 2-Oxoglutarate + Ammonia + NADPH + H+ (R00248, EC 1.4.1.3). Catalysed by glutamate dehydrogenase (NAD(P)+): MUO14_15180, MUO14_18500.
* Pyruvate => Acetyl-CoA. Pyruvate + CoA + NAD+ <=> Acetyl-CoA + CO2 + NADH + H+ (R00209, EC 1.2.1.104). Catalysed by pyruvate dehydrogenase E1 component subunit alpha: pdhA (MUO14_21945); pyruvate dehydrogenase E1 component subunit beta: MUO14_16385, MUO14_21950; dihydrolipoyl dehydrogenase: lpdA; pyruvate dehydrogenase E2 component (dihydrolipoyllysine-residue acetyltransferase): MUO14_16390, MUO14_21955.
* Butanoyl-CoA => Crotonoyl-CoA. Butanoyl-CoA + FAD <=> FADH2 + Crotonoyl-CoA (R01175, EC 1.3.8.1). Catalysed by butyryl-CoA dehydrogenase: MUO14_08685.
* (S)-3-Hydroxybutanoyl-CoA <=> Acetoacetyl-CoA. (S)-3-Hydroxybutanoyl-CoA + NADP+ <=> Acetoacetyl-CoA + NADPH + H+ (R01976, EC 1.1.1.157). Catalysed by 3-hydroxybutyryl-CoA dehydrogenase: MUO14_06520, MUO14_06535, MUO14_08695, MUO14_18620, MUO14_18870, MUO14_22700.
* 2-Oxoglutarate => Succinyl-CoA. 2-Oxoglutarate + CoA + NAD+ <=> Succinyl-CoA + CO2 + NADH + H+ (R08549, EC 1.2.1.105). Catalysed by 2-oxoglutarate dehydrogenase E1 component: MUO14_19840; dihydrolipoyl dehydrogenase: lpdA; 2-oxoglutarate dehydrogenase E2 component (dihydrolipoamide succinyltransferase): odhB.
* alpha-D-Glucose 6-phosphate <=> beta-D-Fructose 6-phosphate (R02740, EC 5.3.1.9). Catalysed by glucose-6-phosphate isomerase: MUO14_04440.
* L-Serine => Ammonia + Pyruvate. L-Serine <=> Pyruvate + Ammonia (R00220, EC 4.3.1.17, 4.3.1.19). Catalysed by L-serine dehydratase: sdaAA (MUO14_04630), sdaAB (MUO14_04635), sdaAB (MUO14_22840), sdaAA (MUO14_22845); threonine dehydratase: ilvA (MUO14_21425).
* Formate => CO2. Formate + NAD+ <=> H+ + CO2 + NADH (R00519, EC 1.17.1.9). Catalysed by formate dehydrogenase major subunit: fdhF (MUO14_21550).
* D-Gluconic acid => 6-Phospho-D-gluconate. ATP + D-Gluconic acid <=> ADP + 6-Phospho-D-gluconate (R01737, EC 2.7.1.12). Catalysed by gluconokinase: gntK (MUO14_10930).
* Formaldehyde => Formate. S-(Hydroxymethyl)glutathione + NAD+ <=> S-Formylglutathione + NADH + H+ (R06983, EC 1.1.1.284). Catalysed by S-(hydroxymethyl)glutathione dehydrogenase / alcohol dehydrogenase: MUO14_12855.

This pathway is Carbon metabolism - Halobacillus shinanisalinarum.
KEGG pathway hshi01200
Class: Pathway map

Carbon metabolism is the most basic aspect of life. This map presents an overall view of central carbon metabolism, where the number of carbons is shown for each compound denoted by a circle, excluding a cofactor (CoA, CoM, THF, or THMPT) that is replaced by an asterisk. The map contains carbon utilization pathways of glycolysis (map00010), pentose phosphate pathway (map00030), and citrate cycle (map00020), and six known carbon fixation pathways (map00710 and map00720) as well as some pathways of methane metabolism (map00680). The six carbon fixation pathways are: (1) reductive pentose phosphate cycle (Calvin cycle) in plants and cyanobacteria that perform oxygenic photosynthesis, (2) reductive citrate cycle in photosynthetic green sulfur bacteria and some chemolithoautotrophs, (3) 3-hydroxypropionate bi-cycle in photosynthetic green nonsulfur bacteria, two variants of 4-hydroxybutyrate pathways in Crenarchaeota called (4) hydroxypropionate-hydroxybutyrate cycle and (5) dicarboxylate-hydroxybutyrate cycle, and (6) reductive acetyl-CoA pathway in methanogenic bacteria.

Modules complete in this genome:
* Cysteine biosynthesis, serine => cysteine (M00021)
* Formaldehyde assimilation, ribulose monophosphate pathway (M00345)
* Citrate cycle, first carbon oxidation, oxaloacetate => 2-oxoglutarate (M00010)
* Glyoxylate cycle (M00012)
* PRPP biosynthesis, ribose-5P => PRPP (M00005)
* Pentose phosphate pathway, non-oxidative phase, fructose-6P => ribose-5P (M00007)
* Phosphate acetyltransferase-acetate kinase pathway, acetyl-CoA => acetate (M00579)
* Pentose phosphate pathway, archaea, fructose-6P => ribose-5P (M00580)
* CAM (Crassulacean acid metabolism), dark (M00168)
* Pyruvate oxidation, pyruvate => acetyl-CoA (M00307)
